One subsystem of Model Exported from COBRA Toolbox (emilpaulitz/PCM), a genome-scale metabolic model of an organism or community that the file does not name: 8 reactions and 3 genes.

- beta-D-glucose 6-phosphate + 0.0396001 prot_G01322 -> Glucose 1-phosphate in the chloroplast. Phosphoglucomutase (EC 5.4.2.2), encoded by ATAre_6_5G50090. KEGG R08639; MetaNetX MNXR145962.
- Glucose 1-phosphate + 0.116747 prot_G01322 -> beta-D-glucose 6-phosphate in the chloroplast. Phosphoglucomutase (reversible) (EC 5.4.2.2), encoded by ATAre_6_5G50090. KEGG R08639; MetaNetX MNXR145962.
- 2 H+, proton + Glucose 1-phosphate + 0.116747 prot_G01322 -> D-Glucose 6-phosphate in the chloroplast. alpha-D-glucose 1,6-phosphomutase (EC 5.4.2.2), encoded by ATAre_6_5G50090. KEGG R08639; MetaNetX MNXR145962.
- D-Glucose 6-phosphate + 0.0396001 prot_G01322 -> 2 H+, proton + Glucose 1-phosphate in the chloroplast. alpha-D-glucose 1,6-phosphomutase (reversible) (EC 5.4.2.2), encoded by ATAre_6_5G50090. KEGG R08639; MetaNetX MNXR145962.
- Uridine triphosphate + H+, proton + Glucose 1-phosphate + 0.0365105 prot_G00683 -> Diphosphate, Pyrophosphate + UDP-Glucose in the chloroplast. UDPG pyrophosphorylase (EC 2.7.7.9), encoded by ATAre_6_3G51110. Rhea 19889, 19890; KEGG R00289; MetaNetX MNXR152166.
- Diphosphate, Pyrophosphate + UDP-Glucose + 0.0365105 prot_G00683 -> Uridine triphosphate + H+, proton + Glucose 1-phosphate in the chloroplast. UDPG pyrophosphorylase (reversible) (EC 2.7.7.9), encoded by ATAre_6_3G51110. Rhea 19889, 19890; KEGG R00289; MetaNetX MNXR152166.
- alpha-D-Glucose 6-phosphate + 0.00467626 prot_G00980 -> D-Fructose 6-phosphate in the chloroplast. alpha-D-Glucose 6-phosphate ketol-isomerase (EC 5.3.1.9), encoded by ATAre_6_4G31580. Rhea 11816, 11817; KEGG R02740; MetaNetX MNXR197739.
- D-Fructose 6-phosphate + 0.0239568 prot_G00980 -> alpha-D-Glucose 6-phosphate in the chloroplast. alpha-D-Glucose 6-phosphate ketol-isomerase (reversible) (EC 5.3.1.9), encoded by ATAre_6_4G31580. Rhea 11816, 11817; KEGG R02740; MetaNetX MNXR197739.

Genes: ATAre_6_5G50090, ATAre_6_4G31580, ATAre_6_3G51110

Subsystem: MetaCyc:sucrose degradation II (sucrose synthase)